KBase model GCF_000024185.1: Fatty acid biosynthesis
Organism: Methanobrevibacter ruminantium M1
15 reactions and 6 genes.
The model file names no subsystems; reactions are grouped by the subsystem or pathway that their identifiers have in BiGG, VMH, KEGG or MetaCyc, so a group may be only a fragment of its pathway.

- ATP + H2CO3 + Holo-[carboxylase] <=> ADP + Phosphate + H+ + Carboxybiotin-carboxyl-carrier protein in the cytosol. biotin-carboxyl-carrier-protein:carbon-dioxide ligase (ADP-forming) (EC 6.3.4.14), encoded by MRU_RS04275.
- NADP + R-3-hydroxypalmitoyl-acyl-carrierprotein- <=> NADPH + 3-oxohexadecanoyl-acp in the cytosol. (3R)-3-Hydroxypalmitoyl-[acyl-carrier-protein]:NADP+ oxidoreductase (EC 1.1.1.100, 2.3.1.85, 2.3.1.86), encoded by MRU_RS08150 and MRU_RS05185 and MRU_RS02250.
- NADP + D-3-Hydroxydodecanoyl-[acp] <=> NADPH + 3-oxododecanoyl-acp in the cytosol. (3R)-3-Hydroxydodecanoyl-[acyl-carrier-protein]:NADP+ oxidoreductase (EC 1.1.1.100, 2.3.1.85, 2.3.1.86), encoded by MRU_RS08150 and MRU_RS05185 and MRU_RS02250.
- NADP + (R)-3-Hydroxydecanoyl-[acyl-carrier protein] <=> NADPH + H+ + 3-oxodecanoyl-acp in the cytosol. (3R)-3-Hydroxydecanoyl-[acyl-carrier-protein]:NADP+ oxidoreductase (EC 1.1.1.100, 2.3.1.85, 2.3.1.86), encoded by MRU_RS08150 and MRU_RS05185 and MRU_RS02250.
- NADP + D-3-Hydroxyhexanoyl-[acp] <=> NADPH + 3-Oxohexanoyl-[acp] in the cytosol. (3R)-3-Hydroxyhexanoyl-[acyl-carrier-protein]:NADP+ oxidoreductase (EC 1.1.1.100, 2.3.1.85, 2.3.1.86), encoded by MRU_RS08150 and MRU_RS05185 and MRU_RS02250.
- ATP + CoA + hexadecenoate <=> PPi + AMP + Hexadecenoyl-CoA in the cytosol. fatty-acid--CoA ligase (hexadecenoate), peroxisomal, encoded by MRU_RS05190 and MRU_RS06640.
- NADP + (R)-3-Hydroxybutanoyl-[acyl-carrier protein] <=> NADPH + Acetoacetyl-ACP in the cytosol. (3R)-3-Hydroxybutanoyl-[acyl-carrier protein]:NADP+ oxidoreductase (EC 1.1.1.100, 2.3.1.85, 2.3.1.86), encoded by MRU_RS08150 and MRU_RS05185 and MRU_RS02250.
- CoA + CO2 + Acetoacetyl-ACP => Acetyl-CoA + Malonyl-acyl-carrierprotein- in the cytosol. FabH (EC 2.3.1.180), no gene assigned.
- ATP + CoA + Palmitate => PPi + AMP + H+ + Palmitoyl-CoA in the cytosol. Palmitate:CoA ligase (AMP-forming) (EC 6.2.1.3), encoded by MRU_RS05190 and MRU_RS06640.
- NADP + HMA <=> NADPH + 3-oxotetradecanoyl-acp in the cytosol. (3R)-3-Hydroxytetradecanoyl-[acyl-carrier-protein]:NADP+ oxidoreductase (EC 1.1.1.100, 2.3.1.85, 2.3.1.86), encoded by MRU_RS08150 and MRU_RS05185 and MRU_RS02250.
- NADP + (R)-3-Hydroxyoctanoyl-[acyl-carrier protein] <=> NADPH + H+ + 3-oxooctanoyl-acp in the cytosol. (3R)-3-Hydroxyoctanoyl-[acyl-carrier-protein]:NADP+ oxidoreductase (EC 1.1.1.100, 2.3.1.85, 2.3.1.86), encoded by MRU_RS08150 and MRU_RS05185 and MRU_RS02250.
- 3 H2O + 3 NADP + CO2 + ACP + Hexadecenoyl-ACP => 3 NADPH + O2 + 2 H+ + Myristoyl-ACP + Malonyl-acyl-carrierprotein- in the cytosol. fatty-acyl-ACP synthase (n-C16:1ACP), mitochondrial, no gene assigned.
- ocdca + ACP => H2O + Octadecanoyl-ACP in the cytosol. fatty-acyl-ACP hydrolase (EC 3.1.2.14), no gene assigned.
- 3 H2O + 3 NADP + CO2 + ACP + Tetradecenoyl-ACP => 3 NADPH + O2 + 2 H+ + Dodecanoyl-ACP + Malonyl-acyl-carrierprotein- in the cytosol. fatty-acyl-ACP synthase (n-C14:1ACP), mitochondrial, no gene assigned.
- PPi + AMP + Tetradecenoyl-CoA => ATP + CoA + tetradecenoate in the cytosol. fatty-acid--CoA ligase (tetradecenoate), peroxisomal, no gene assigned.

Genes: MRU_RS04275, MRU_RS08150, MRU_RS05185, MRU_RS02250, MRU_RS05190, MRU_RS06640